AGORA 1.03 Ruminococcus torques L2-14: Vitamin B2 metabolism
Organism: Ruminococcus torques L2-14
4 reactions and 7 genes.

- ATP + GTP => AMP + Guanosine 3-diphosphate 5-triphosphate + H+ in the cytosol. GTP diphosphokinase (EC 2.7.6.5), encoded by 657313.3.peg.421 or 657313.3.peg.472 or 657313.3.peg.612.
- H2O + NMN => phosphate + N-Ribosylnicotinamide in the cytosol. 5-Nucleotidase (dTMP) (EC 3.1.3.35, 3.1.3.5, 3.1.3.89), encoded by 657313.3.peg.2686 or 657313.3.peg.3123 or 657313.3.peg.354.
- ATP + Riboflavin => ADP + FMN + H+ in the cytosol. Riboflavin Kinase (EC 2.7.1.26), encoded by 657313.3.peg.1781.
- ATP + FMN + H+ => FAD + Diphosphate in the cytosol. FMN Adenylyltransferase (EC 2.7.7.2), encoded by 657313.3.peg.1781.

Genes: 657313.3.peg.1781, 657313.3.peg.421, 657313.3.peg.472, 657313.3.peg.612, 657313.3.peg.2686, 657313.3.peg.3123, 657313.3.peg.354